A KEGG organism pathway
Organism: Pseudomonas sp. ML2-2023-6 (Prokaryotes > Bacteria > other Gammaproteobacteria > Pseudomonas)
Projected from a reference pathway through KEGG orthologs, so not all of it need apply to this organism.
Only part of this genome's gene assignments is listed here.

[Reaction sequence 1 (genes listed for only part of it)]
Step 1: Uracil <=> 5,6-Dihydrouracil. 5,6-Dihydrouracil + NAD+ <=> Uracil + NADH + H+ (R00977, EC 1.3.1.1). Catalysed by dihydropyrimidine dehydrogenase (NAD+) subunit PreA: preA (V6L79_12650).
Step 2: 5,6-Dihydrouracil <=> 3-Ureidopropionate. 5,6-Dihydrouracil + H2O <=> 3-Ureidopropionate (R02269, EC 3.5.2.2). Catalysed by dihydropyrimidinase: hydA (V6L79_12660).
Step 3: 3-Ureidopropionate => beta-Alanine. Reaction R00905.
Step 4: New starting compound: Thymine <=> (R)-5,6-Dihydrothymine. (R)-5,6-Dihydrothymine + NAD+ <=> Thymine + NADH + H+ (R11026, EC 1.3.1.1). Catalysed by dihydropyrimidine dehydrogenase (NAD+) subunit PreA: preA.
Step 5: (R)-5,6-Dihydrothymine <=> (R)-3-Ureidoisobutyrate. (R)-5,6-Dihydrothymine + H2O <=> (R)-3-Ureidoisobutyrate (R03055, EC 3.5.2.2). Catalysed by dihydropyrimidinase: hydA.
Step 6: (R)-3-Ureidoisobutyrate => (R)-3-Amino-2-methylpropanoate. Reaction R04666.

[Reaction sequence 2 (genes listed for only part of it)]
Step 1: UDP => dUDP. Reaction R02018.
Step 2: dUDP <=> dUTP. ATP + dUDP <=> ADP + dUTP (R02331, EC 2.7.4.6). Catalysed by nucleoside-diphosphate kinase: ndk (V6L79_07845).
Step 3: dUTP => dUMP. dUTP + H2O <=> dUMP + Diphosphate (R02100, EC 3.6.1.23). Catalysed by dUTP diphosphatase: dut (V6L79_03855).
Step 4: dUMP => dTMP. Reaction R02101 or R06613.
Step 5: dTMP => dTDP. ATP + dTMP <=> ADP + dTDP (R02094, EC 2.7.4.9). Catalysed by dTMP kinase: tmk (V6L79_09630).
Step 6: dTDP <=> dTTP. ATP + dTDP <=> ADP + dTTP (R02093, EC 2.7.4.6). Catalysed by nucleoside-diphosphate kinase: ndk.

[Reaction sequence 3 (genes listed for only part of it)]
Step 1: UMP <=> UDP. ATP + UMP <=> ADP + UDP (R00158, EC 2.7.4.22). Catalysed by uridylate kinase: pyrH (V6L79_22400).
Step 2: UDP <=> UTP. ATP + UDP <=> ADP + UTP (R00156, EC 2.7.4.6). Catalysed by nucleoside-diphosphate kinase: ndk.
Step 3: UTP => CTP. Reaction R00571 or R00573.
Step 4: CTP <=> CDP. ATP + CDP <=> ADP + CTP (R00570, EC 2.7.4.6). Catalysed by nucleoside-diphosphate kinase: ndk.

[Further reactions]
* L-Glutamine => Carbamoyl phosphate. 2 ATP + L-Glutamine + HCO3- + H2O <=> 2 ADP + Orthophosphate + L-Glutamate + Carbamoyl phosphate (R00575, EC 6.3.5.5). Catalysed by carbamoyl-phosphate synthase large subunit: carB (V6L79_24115); carbamoyl-phosphate synthase small subunit: carA (V6L79_24120).
* Orotate + 5-Phospho-alpha-D-ribose 1-diphosphate <=> Orotidine 5'-phosphate. Orotidine 5'-phosphate + Diphosphate <=> Orotate + 5-Phospho-alpha-D-ribose 1-diphosphate (R01870, EC 2.4.2.10). Catalysed by orotate phosphoribosyltransferase: pyrE (V6L79_03870).
* Orotidine 5'-phosphate => UMP. Orotidine 5'-phosphate <=> UMP + CO2 (R00965, EC 4.1.1.23). Catalysed by orotidine-5'-phosphate decarboxylase: pyrF (V6L79_11800).
* Uracil => UMP. UMP + Diphosphate <=> Uracil + 5-Phospho-alpha-D-ribose 1-diphosphate (R00966, EC 2.4.2.9). Catalysed by uracil phosphoribosyltransferase: upp (V6L79_23535); pyrimidine operon attenuation protein / uracil phosphoribosyltransferase: pyrR (V6L79_04605).
* UMP => Uridine. UMP + H2O <=> Uridine + Orthophosphate (R00963, EC 3.1.3.5). Catalysed by 5'/3'-nucleotidase: surE (V6L79_15305), surE (V6L79_22270).
* UMP => Uracil. UMP + H2O <=> Uracil + D-Ribose 5-phosphate (R12955, EC 3.2.2.10). Catalysed by pyrimidine/purine-5'-nucleotide nucleosidase: ppnN (V6L79_12620).
* dUMP => dUDP. ATP + dUMP <=> ADP + dUDP (R02098, EC 2.7.4.9). Catalysed by dTMP kinase: tmk.
* dUMP => Deoxyuridine. dUMP + H2O <=> Deoxyuridine + Orthophosphate (R02102, EC 3.1.3.5). Catalysed by 5'/3'-nucleotidase: surE.
* dTMP => Thymidine. dTMP + H2O <=> Thymidine + Orthophosphate (R01569, EC 3.1.3.5). Catalysed by 5'/3'-nucleotidase: surE.
* dTMP => Thymine. dTMP + H2O <=> Thymine + 2-Deoxy-D-ribose 1-phosphate (R12956, EC 3.2.2.10). Catalysed by pyrimidine/purine-5'-nucleotide nucleosidase: ppnN.
* dTTP => dTMP. dTTP + H2O <=> dTMP + Diphosphate (R11323, EC 3.6.1.9). Catalysed by nucleoside triphosphate diphosphatase: mazG (V6L79_09075).
* UTP => UMP. UTP + H2O <=> UMP + Diphosphate (R00662, EC 3.6.1.9). Catalysed by nucleoside triphosphate diphosphatase: mazG.
* CTP => CMP. CTP + H2O <=> CMP + Diphosphate (R00515, EC 3.6.1.9). Catalysed by nucleoside triphosphate diphosphatase: mazG.
* CMP => Cytosine. CMP + H2O <=> Cytosine + D-Ribose 5-phosphate (R00510, EC 3.2.2.10). Catalysed by pyrimidine/purine-5'-nucleotide nucleosidase: ppnN.
* Cytosine => Uracil. Cytosine + H2O <=> Uracil + Ammonia (R00974, EC 3.5.4.1). Catalysed by cytosine/creatinine deaminase: codA (V6L79_21080).
* CMP => Cytidine. CMP + H2O <=> Cytidine + Orthophosphate (R00511, EC 3.1.3.5). Catalysed by 5'/3'-nucleotidase: surE.
* CMP <=> CDP. ATP + CMP <=> ADP + CDP (R00512, EC 2.7.4.25). Catalysed by CMP/dCMP kinase: cmk (V6L79_11705).
* dCDP <=> dCTP. ATP + dCDP <=> ADP + dCTP (R02326, EC 2.7.4.6). Catalysed by nucleoside-diphosphate kinase: ndk.
* dCMP => Deoxycytidine. dCMP + H2O <=> Deoxycytidine + Orthophosphate (R01664, EC 3.1.3.5). Catalysed by 5'/3'-nucleotidase: surE.
* dCMP <=> dCDP. ATP + dCMP <=> ADP + dCDP (R01665, EC 2.7.4.25). Catalysed by CMP/dCMP kinase: cmk.
* 2'-Deoxy-5-hydroxymethylcytidine-5'-diphosphate => 2'-Deoxy-5-hydroxymethylcytidine-5'-triphosphate. 2'-Deoxy-5-hydroxymethylcytidine-5'-diphosphate + ATP <=> 2'-Deoxy-5-hydroxymethylcytidine-5'-triphosphate + ADP (R00139, EC 2.7.4.6). Catalysed by nucleoside-diphosphate kinase: ndk.
* dCTP => dUTP. dCTP + H2O <=> dUTP + Ammonia (R02325, EC 3.5.4.13). Catalysed by dCTP deaminase: dcd (V6L79_08350).
* 5-Methylcytosine => Thymine. 5-Methylcytosine + H2O <=> Thymine + Ammonia (R01411, EC 3.5.4.1). Catalysed by cytosine/creatinine deaminase: codA.
* 3'-UMP => Uridine. 3'-UMP + H2O <=> Uridine + Orthophosphate (R01877, EC 3.1.3.6). Catalysed by 5'/3'-nucleotidase: surE.
* 3'-CMP => Cytidine. 3'-CMP + H2O <=> Cytidine + Orthophosphate (R02370, EC 3.1.3.6). Catalysed by 5'/3'-nucleotidase: surE.

The pathway described above: Pyrimidine metabolism - Pseudomonas sp. ML2-2023-6
KEGG pathway psmz00240
Class: Metabolism > Nucleotide metabolism

[Modules complete in this genome]
* Pyrimidine degradation, uracil => beta-alanine, thymine => 3-aminoisobutanoate (M00046)
* Pyrimidine deoxyribonucleotide biosynthesis, UDP => dTTP (M00938)
